Pathway: Ascorbate and aldarate metabolism - Bacillus sp. R45
KEGG pathway bacx00053
Organism: Bacillus sp. R45 (Prokaryotes > Bacteria > Bacilli > Bacillus)
Derived from the reference map by orthology, which does not show that the pathway is active here.
Only part of this genome's gene assignments is listed here.
Class: Metabolism > Carbohydrate metabolism

Reactions:
* L-Ribulose 5-phosphate <=> D-Xylulose 5-phosphate (R05850, EC 5.1.3.4). Catalysed by L-ribulose-5-phosphate 4-epimerase: araD (L3V45_13490).
